A KEGG organism pathway
Organism: Desulfomicrobium baculatum (Prokaryotes > Bacteria > Thermodesulfobacteriota > Desulfomicrobium) (part 2 of 6)
Genes are placed on KEGG's reference pathway by orthology. The organism may not use every step.

Reaction sequence 13
Step 1: IMP <=> Xanthosine 5'-phosphate. IMP + NAD+ + H2O <=> Xanthosine 5'-phosphate + NADH + H+ (R01130, EC 1.1.1.205). Catalysed by IMP dehydrogenase: Dbac_2497.
Step 2: Xanthosine 5'-phosphate <=> GMP. ATP + Xanthosine 5'-phosphate + Ammonia <=> AMP + Diphosphate + GMP (R01230, EC 6.3.5.2). Catalysed by GMP synthase (glutamine-hydrolysing): Dbac_2496. Alternatively: ATP + Xanthosine 5'-phosphate + L-Glutamine + H2O <=> AMP + Diphosphate + GMP + L-Glutamate (R01231, EC 6.3.5.2). Catalysed by GMP synthase (glutamine-hydrolysing): Dbac_2496.
Step 3: GMP <=> GDP. ATP + GMP <=> ADP + GDP (R00332, EC 2.7.4.8). Catalysed by guanylate kinase: Dbac_2902.
Step 4: GDP <=> GTP. ATP + GDP <=> ADP + GTP (R00330, EC 2.7.4.6). Catalysed by nucleoside-diphosphate kinase: Dbac_2890.

Reaction sequence 14
Step 1: UMP <=> UDP. ATP + UMP <=> ADP + UDP (R00158, EC 2.7.4.22). Catalysed by uridylate kinase: Dbac_2378.
Step 2: UDP <=> UTP. ATP + UDP <=> ADP + UTP (R00156, EC 2.7.4.6). Catalysed by nucleoside-diphosphate kinase: Dbac_2890.
Step 3: UTP <=> CTP. ATP + UTP + Ammonia <=> ADP + Orthophosphate + CTP (R00571, EC 6.3.4.2). Catalysed by CTP synthase: Dbac_0156. Alternatively: ATP + UTP + L-Glutamine + H2O <=> ADP + Orthophosphate + CTP + L-Glutamate (R00573, EC 6.3.4.2). Catalysed by CTP synthase: Dbac_0156.
Step 4: CTP <=> CDP. ATP + CDP <=> ADP + CTP (R00570, EC 2.7.4.6). Catalysed by nucleoside-diphosphate kinase: Dbac_2890.

Reaction sequence 15
Step 1: Sedoheptulose 7-phosphate <=> D-glycero-beta-D-manno-Heptose 7-phosphate (R05645, EC 5.3.1.28). Catalysed by D-sedoheptulose 7-phosphate isomerase: Dbac_0523.
Step 2: D-glycero-beta-D-manno-Heptose 7-phosphate <=> D-glycero-beta-D-manno-Heptose 1,7-bisphosphate. ATP + D-glycero-beta-D-manno-Heptose 7-phosphate <=> ADP + D-glycero-beta-D-manno-Heptose 1,7-bisphosphate (R05646, EC 2.7.1.167). Catalysed by D-glycero-beta-D-manno-heptose-7-phosphate kinase: Dbac_3043.
Step 3: D-glycero-beta-D-manno-Heptose 1,7-bisphosphate <=> D-glycero-beta-D-manno-Heptose 1-phosphate. D-glycero-beta-D-manno-Heptose 1,7-bisphosphate + H2O <=> D-glycero-beta-D-manno-Heptose 1-phosphate + Orthophosphate (R05647, EC 3.1.3.82). Catalysed by D-glycero-D-manno-heptose 1,7-bisphosphate phosphatase: Dbac_2510.
Step 4: D-glycero-beta-D-manno-Heptose 1-phosphate <=> ADP-D-glycero-beta-D-manno-heptose. ATP + D-glycero-beta-D-manno-Heptose 1-phosphate <=> Diphosphate + ADP-D-glycero-beta-D-manno-heptose (R05644, EC 2.7.7.70). Catalysed by D-glycero-beta-D-manno-heptose 1-phosphate adenylyltransferase: Dbac_3034.
Step 5: ADP-D-glycero-beta-D-manno-heptose <=> ADP-L-glycero-beta-D-manno-heptose (R05176, EC 5.1.3.20). Catalysed by ADP-L-glycero-D-manno-heptose 6-epimerase: Dbac_3482.

Reaction sequence 16
Step 1: L-Aspartate <=> Iminoaspartate. L-Aspartate + Oxygen <=> Iminoaspartate + Hydrogen peroxide (R00481, EC 1.4.3.16). Catalysed by L-aspartate oxidase: Dbac_0686.
Step 2: Iminoaspartate <=> Quinolinate. Quinolinate + 2 H2O + Orthophosphate <=> Iminoaspartate + Glycerone phosphate (R04292, EC 2.5.1.72). Catalysed by quinolinate synthase: Dbac_0687.
Step 3: Quinolinate <=> Nicotinate D-ribonucleotide. Nicotinate D-ribonucleotide + Diphosphate + CO2 <=> Quinolinate + 5-Phospho-alpha-D-ribose 1-diphosphate (R03348, EC 2.4.2.19). Catalysed by nicotinate-nucleotide pyrophosphorylase (carboxylating): Dbac_0688.
Step 4: Nicotinate D-ribonucleotide <=> Deamino-NAD+. ATP + Nicotinate D-ribonucleotide <=> Diphosphate + Deamino-NAD+ (R03005, EC 2.7.7.18). Catalysed by nicotinate-nucleotide adenylyltransferase: Dbac_1502.
Step 5: Deamino-NAD+ <=> NAD+. ATP + Deamino-NAD+ + Ammonia <=> AMP + Diphosphate + NAD+ (R00189, EC 6.3.1.5). Catalysed by NAD+ synthase: Dbac_0678.

Reaction sequence 17
Step 1: L-Valine <=> 3-Methyl-2-oxobutanoic acid. Reaction R01214 (Dbac_0183, Dbac_0193, Dbac_1756), as in step 5 of reaction sequence 4.
Step 2: 3-Methyl-2-oxobutanoic acid <=> 2-Dehydropantoate. 5,10-Methylenetetrahydrofolate + 3-Methyl-2-oxobutanoic acid + H2O <=> Tetrahydrofolate + 2-Dehydropantoate (R01226, EC 2.1.2.11). Catalysed by 3-methyl-2-oxobutanoate hydroxymethyltransferase: Dbac_1681.
Step 3: 2-Dehydropantoate <=> (R)-Pantoate. (R)-Pantoate + NADP+ <=> 2-Dehydropantoate + NADPH + H+ (R02472, EC 1.1.1.169). Catalysed by 2-dehydropantoate 2-reductase: Dbac_1891.
Step 4: New starting compound: L-Aspartate <=> beta-Alanine. L-Aspartate <=> beta-Alanine + CO2 (R00489, EC 4.1.1.11). Catalysed by aspartate 1-decarboxylase: Dbac_1682.
Step 5: (R)-Pantoate + beta-Alanine <=> Pantothenate. ATP + (R)-Pantoate + beta-Alanine <=> AMP + Diphosphate + Pantothenate (R02473, EC 6.3.2.1). Catalysed by pantoate--beta-alanine ligase: Dbac_1683.

Reaction sequence 18
Step 1: Pimeloyl-[acyl-carrier protein] <=> 8-Amino-7-oxononanoate. Pimeloyl-[acyl-carrier protein] + L-Alanine <=> 8-Amino-7-oxononanoate + Acyl-carrier protein + CO2 (R10124, EC 2.3.1.47). Catalysed by 8-amino-7-oxononanoate synthase: Dbac_1118.
Step 2: New starting compound: Pimeloyl-CoA <=> 8-Amino-7-oxononanoate. Pimeloyl-CoA + L-Alanine <=> 8-Amino-7-oxononanoate + CoA + CO2 (R03210, EC 2.3.1.47). Catalysed by 8-amino-7-oxononanoate synthase: Dbac_1118.
Step 3: 8-Amino-7-oxononanoate <=> 7,8-Diaminononanoate. S-Adenosyl-L-methionine + 8-Amino-7-oxononanoate <=> S-Adenosyl-4-methylthio-2-oxobutanoate + 7,8-Diaminononanoate (R03231, EC 2.6.1.62). Catalysed by adenosylmethionine---8-amino-7-oxononanoate aminotransferase: Dbac_2718.
Step 4: 7,8-Diaminononanoate <=> Dethiobiotin. ATP + 7,8-Diaminononanoate + CO2 <=> ADP + Orthophosphate + Dethiobiotin (R03182, EC 6.3.3.3). Catalysed by dethiobiotin synthetase: Dbac_1117.
Step 5: Dethiobiotin <=> Biotin. Dethiobiotin + Sulfur donor + 2 S-Adenosyl-L-methionine + 2 e- + 2 H+ <=> Biotin + 2 L-Methionine + 2 5'-Deoxyadenosine (R01078, EC 2.8.1.6). Catalysed by biotin synthase: Dbac_1124.

Reaction sequence 19
Step 1: D-Fructose 6-phosphate <=> D-Mannose 6-phosphate. D-Mannose 6-phosphate <=> D-Fructose 6-phosphate (R00772, EC 5.3.1.8). Catalysed by mannose-1-phosphate guanylyltransferase / mannose-6-phosphate isomerase: Dbac_1784, Dbac_2559.
Step 2: D-Mannose 6-phosphate <=> D-Mannose 1-phosphate (R01818, EC 5.4.2.8). Catalysed by phosphomannomutase: Dbac_2255.
Step 3: D-Mannose 1-phosphate <=> GDP-mannose. GTP + D-Mannose 1-phosphate <=> Diphosphate + GDP-mannose (R00885, EC 2.7.7.13). Catalysed by mannose-1-phosphate guanylyltransferase / mannose-6-phosphate isomerase: Dbac_1784, Dbac_2559.
Step 4: GDP-mannose <=> GDP-4-dehydro-6-deoxy-D-mannose. GDP-mannose <=> GDP-4-dehydro-6-deoxy-D-mannose + H2O (R00888, EC 4.2.1.47). Catalysed by GDPmannose 4,6-dehydratase: Dbac_2561, Dbac_3251, Dbac_3269.
Step 5: GDP-4-dehydro-6-deoxy-D-mannose <=> GDP-4-amino-4,6-dideoxy-alpha-D-mannose. GDP-4-amino-4,6-dideoxy-alpha-D-mannose + 2-Oxoglutarate <=> GDP-4-dehydro-6-deoxy-D-mannose + L-Glutamate (R10460, EC 2.6.1.102). Catalysed by perosamine synthetase: Dbac_2215.

Reaction sequence 20
Step 1: IMP <=> N6-(1,2-Dicarboxyethyl)-AMP. GTP + IMP + L-Aspartate <=> GDP + Orthophosphate + N6-(1,2-Dicarboxyethyl)-AMP (R01135, EC 6.3.4.4). Catalysed by adenylosuccinate synthase: Dbac_3019.
Step 2: N6-(1,2-Dicarboxyethyl)-AMP <=> AMP. N6-(1,2-Dicarboxyethyl)-AMP <=> Fumarate + AMP (R01083, EC 4.3.2.2). Catalysed by adenylosuccinate lyase: Dbac_3102.
Step 3: AMP <=> ADP. ATP + AMP <=> 2 ADP (R00127, EC 2.7.4.3). Catalysed by adenylate kinase: Dbac_0784.
Step 4: ADP <=> ATP. ATP + NDP <=> ADP + Nucleoside triphosphate (R00331, EC 2.7.4.6). Catalysed by nucleoside-diphosphate kinase: Dbac_2890.

Reaction sequence 21
Step 1: D-Ribulose 5-phosphate <=> D-Arabinose 5-phosphate. D-Arabinose 5-phosphate <=> D-Ribulose 5-phosphate (R01530, EC 5.3.1.13). Catalysed by arabinose-5-phosphate isomerase: Dbac_3213.
Step 2: D-Arabinose 5-phosphate <=> 3-Deoxy-D-manno-octulosonate 8-phosphate. 3-Deoxy-D-manno-octulosonate 8-phosphate + Orthophosphate <=> Phosphoenolpyruvate + D-Arabinose 5-phosphate + H2O (R03254, EC 2.5.1.55). Catalysed by 2-dehydro-3-deoxyphosphooctonate aldolase (KDO 8-P synthase): Dbac_0155.
Step 3: 3-Deoxy-D-manno-octulosonate 8-phosphate <=> 3-Deoxy-D-manno-octulosonate. 3-Deoxy-D-manno-octulosonate 8-phosphate + H2O <=> 3-Deoxy-D-manno-octulosonate + Orthophosphate (R03350, EC 3.1.3.45). Catalysed by 3-deoxy-D-manno-octulosonate 8-phosphate phosphatase (KDO 8-P phosphatase): Dbac_0154.
Step 4: 3-Deoxy-D-manno-octulosonate <=> CMP-3-deoxy-D-manno-octulosonate. CTP + 3-Deoxy-D-manno-octulosonate <=> Diphosphate + CMP-3-deoxy-D-manno-octulosonate (R03351, EC 2.7.7.38). Catalysed by 3-deoxy-manno-octulosonate cytidylyltransferase (CMP-KDO synthetase): Dbac_0134.

Reaction sequence 22
Step 1: Tetrahydrofolate <=> 5,10-Methylenetetrahydrofolate. 5,10-Methylenetetrahydrofolate + Glycine + H2O <=> Tetrahydrofolate + L-Serine (R00945, EC 2.1.2.1). Catalysed by glycine hydroxymethyltransferase: Dbac_0064.
Step 2: 5,10-Methylenetetrahydrofolate <=> 5,10-Methenyltetrahydrofolate. 5,10-Methylenetetrahydrofolate + NADP+ <=> 5,10-Methenyltetrahydrofolate + NADPH (R01220, EC 1.5.1.5). Catalysed by methylenetetrahydrofolate dehydrogenase (NADP+) / methenyltetrahydrofolate cyclohydrolase: Dbac_3223.
Step 3: 5,10-Methenyltetrahydrofolate <=> 10-Formyltetrahydrofolate. 5,10-Methenyltetrahydrofolate + H2O <=> 10-Formyltetrahydrofolate + H+ (R01655, EC 3.5.4.9). Catalysed by methylenetetrahydrofolate dehydrogenase (NADP+) / methenyltetrahydrofolate cyclohydrolase: Dbac_3223.
Step 4: 10-Formyltetrahydrofolate <=> Tetrahydrofolate. Tetrahydrofolate + Formate + ATP <=> ADP + Orthophosphate + 10-Formyltetrahydrofolate (R00943, EC 6.3.4.3). Catalysed by formate--tetrahydrofolate ligase: Dbac_3185.

Reaction sequence 23
Step 1: Glycine + Lipoylprotein <=> [Protein]-S8-aminomethyldihydrolipoyllysine + CO2 (R03425, EC 1.4.4.2). Catalysed by glycine cleavage system P protein (glycine dehydrogenase) subunit 1: Dbac_1106; glycine cleavage system P protein (glycine dehydrogenase) subunit 2: Dbac_1105.
Step 2: [Protein]-S8-aminomethyldihydrolipoyllysine + Tetrahydrofolate <=> Dihydrolipoylprotein + 5,10-Methylenetetrahydrofolate + Ammonia (R04125, EC 2.1.2.10). Catalysed by glycine cleavage system T protein (aminomethyltransferase): Dbac_0662.
Step 3: Dihydrolipoylprotein <=> Lipoylprotein. Dihydrolipoylprotein + NAD+ <=> Lipoylprotein + NADH + H+ (R03815, EC 1.8.1.4). Catalysed by dihydrolipoyl dehydrogenase: Dbac_0562.
Step 4: From the substrate of step 2: Glycine + Tetrahydrofolate <=> Ammonia + 5,10-Methylenetetrahydrofolate. Glycine + Tetrahydrofolate + NAD+ <=> 5,10-Methylenetetrahydrofolate + Ammonia + CO2 + NADH + H+ (R01221, EC 1.4.1.27). Catalysed by glycine cleavage system P protein (glycine dehydrogenase) subunit 1: Dbac_1106; glycine cleavage system P protein (glycine dehydrogenase) subunit 2: Dbac_1105; dihydrolipoyl dehydrogenase: Dbac_0562; glycine cleavage system T protein (aminomethyltransferase): Dbac_0662; glycine cleavage system H protein: Dbac_1107.

Reaction sequence 24
Step 1: 3-Methyl-2-oxobutanoic acid + Acetyl-CoA <=> alpha-Isopropylmalate. alpha-Isopropylmalate + CoA <=> Acetyl-CoA + 3-Methyl-2-oxobutanoic acid + H2O (R01213, EC 2.3.3.13). Catalysed by 2-isopropylmalate synthase: Dbac_1743, Dbac_2425.
Step 2: alpha-Isopropylmalate => (2R,3S)-3-Isopropylmalate. alpha-Isopropylmalate <=> 2-Isopropylmaleate + H2O (R03968, EC 4.2.1.33). Catalysed by 3-isopropylmalate/(R)-2-methylmalate dehydratase large subunit: Dbac_1742; 3-isopropylmalate/(R)-2-methylmalate dehydratase small subunit: Dbac_1741. Then: (2R,3S)-3-Isopropylmalate <=> 2-Isopropylmaleate + H2O (R04001, EC 4.2.1.33). Catalysed by 3-isopropylmalate/(R)-2-methylmalate dehydratase large subunit: Dbac_1742; 3-isopropylmalate/(R)-2-methylmalate dehydratase small subunit: Dbac_1741.
Step 3: (2R,3S)-3-Isopropylmalate <=> 4-Methyl-2-oxopentanoate. (2R,3S)-3-Isopropylmalate + NAD+ <=> (2S)-2-Isopropyl-3-oxosuccinate + NADH + H+ (R04426, EC 1.1.1.85). Catalysed by 3-isopropylmalate dehydrogenase: Dbac_1740. Then: 4-Methyl-2-oxopentanoate + CO2 <=> (2S)-2-Isopropyl-3-oxosuccinate (R01652). Non-enzymatic.

Reaction sequence 25
Step 1: Sulfate <=> Adenylyl sulfate. ATP + Sulfate <=> Diphosphate + Adenylyl sulfate (R00529, EC 2.7.7.4). Catalysed by sulfate adenylyltransferase: Dbac_3196.
Step 2: Adenylyl sulfate <=> Sulfite. AMP + Sulfite + FAD <=> Adenylyl sulfate + FADH2 (R08553, EC 1.8.99.2). Catalysed by adenylylsulfate reductase, subunit A: Dbac_3198; adenylylsulfate reductase, subunit B: Dbac_3197.
Step 3: Sulfite <=> Protein-trisulfide. Protein-trisulfide + NAD+ + 3 H2O <=> Protein dithiol + Sulfite + NADH + H+ (R00861, EC 1.8.1.22). Catalysed by dissimilatory sulfite reductase alpha subunit: Dbac_0279; dissimilatory sulfite reductase beta subunit: Dbac_0280.
Step 4: Protein-trisulfide <=> Hydrogen sulfide. Hydrogen sulfide + Protein dithiol + 2 p-Benzoquinone <=> Protein-trisulfide + 2 Hydroquinone (R13227, EC 1.8.5.10). Catalysed by [DsrC]-trisulfide reductase subunit M: Dbac_0270; [DsrC]-trisulfide reductase subunit K: Dbac_0271; [DsrC]-trisulfide reductase subunit J: Dbac_0272; [DsrC]-trisulfide reductase subunit O: Dbac_0273; [DsrC]-trisulfide reductase subunit P: Dbac_0274.

Reaction sequence 26 (genes listed for only part of it)
Step 1: Pyruvate + Thiamin diphosphate => 2-(alpha-Hydroxyethyl)thiamine diphosphate. Pyruvate + Thiamin diphosphate <=> 2-(alpha-Hydroxyethyl)thiamine diphosphate + CO2 (R00014, EC 2.2.1.6). Catalysed by acetolactate synthase I/II/III large subunit: Dbac_0408, Dbac_1631; acetolactate synthase I/III small subunit: Dbac_0409, Dbac_1630, Dbac_2685.
Step 2: 2-(alpha-Hydroxyethyl)thiamine diphosphate + Enzyme N6-(lipoyl)lysine => [Dihydrolipoyllysine-residue acetyltransferase] S-acetyldihydrolipoyllysine + Thiamin diphosphate. Reaction R03270. No gene is listed for this step.
Step 3: [Dihydrolipoyllysine-residue acetyltransferase] S-acetyldihydrolipoyllysine => Acetyl-CoA + Enzyme N6-(dihydrolipoyl)lysine. Reaction R02569. No gene is listed for this step.
- Alternative to steps 1-3: Pyruvate <=> Acetyl-CoA. Pyruvate + CoA + NAD+ <=> Acetyl-CoA + CO2 + NADH + H+ (R00209, EC 1.2.1.104). Catalysed by dihydrolipoyl dehydrogenase: Dbac_0562. Alternatively: 2 Reduced ferredoxin + Acetyl-CoA + CO2 + 2 H+ <=> 2 Oxidized ferredoxin + Pyruvate + CoA (R01196, EC 1.2.7.1, 1.2.7.11). Catalysed by 2-oxoglutarate/2-oxoacid ferredoxin oxidoreductase subunit alpha: Dbac_0088, Dbac_0188, Dbac_2721; 2-oxoglutarate/2-oxoacid ferredoxin oxidoreductase subunit beta: Dbac_0089, Dbac_0189, Dbac_2722; pyruvate-ferredoxin/flavodoxin oxidoreductase: Dbac_1044. Alternatively: Pyruvate + CoA + Oxidized flavodoxin <=> Acetyl-CoA + CO2 + Reduced flavodoxin (R10866, EC 1.2.8.1). Catalysed by pyruvate-ferredoxin/flavodoxin oxidoreductase: Dbac_1044.
Step 4: Enzyme N6-(dihydrolipoyl)lysine <=> Enzyme N6-(lipoyl)lysine. Enzyme N6-(dihydrolipoyl)lysine + NAD+ <=> Enzyme N6-(lipoyl)lysine + NADH + H+ (R07618, EC 1.8.1.4). Catalysed by dihydrolipoyl dehydrogenase: Dbac_0562.

Reaction sequence 27
Step 1: D-Glucose 1-phosphate <=> dTDP-glucose. dTTP + D-Glucose 1-phosphate <=> Diphosphate + dTDP-glucose (R02328, EC 2.7.7.24). Catalysed by glucose-1-phosphate thymidylyltransferase: Dbac_2558, Dbac_3118.
Step 2: dTDP-glucose <=> dTDP-4-oxo-6-deoxy-D-glucose. dTDP-glucose <=> dTDP-4-oxo-6-deoxy-D-glucose + H2O (R06513, EC 4.2.1.46). Catalysed by dTDP-glucose 4,6-dehydratase: Dbac_2884.
Step 3: dTDP-4-oxo-6-deoxy-D-glucose <=> dTDP-4-dehydro-beta-L-rhamnose (R06514, EC 5.1.3.13). Catalysed by dTDP-4-dehydrorhamnose 3,5-epimerase: Dbac_1870, Dbac_2557, Dbac_3389.
Step 4: dTDP-4-dehydro-beta-L-rhamnose <=> dTDP-L-rhamnose. dTDP-L-rhamnose + NADP+ <=> dTDP-4-dehydro-beta-L-rhamnose + NADPH + H+ (R02777, EC 1.1.1.133). Catalysed by dTDP-4-dehydrorhamnose reductase: Dbac_2883.

Reaction sequence 28
Step 1: 5-(2-Hydroxyethyl)-4-methylthiazole <=> 4-Methyl-5-(2-phosphooxyethyl)thiazole. ATP + 5-(2-Hydroxyethyl)-4-methylthiazole <=> ADP + 4-Methyl-5-(2-phosphooxyethyl)thiazole (R04448, EC 2.7.1.50). Catalysed by hydroxyethylthiazole kinase: Dbac_0930.
Step 2: New starting compound: 4-Amino-5-hydroxymethyl-2-methylpyrimidine <=> 4-Amino-2-methyl-5-(phosphooxymethyl)pyrimidine. ATP + 4-Amino-5-hydroxymethyl-2-methylpyrimidine <=> ADP + 4-Amino-2-methyl-5-(phosphooxymethyl)pyrimidine (R03471, EC 2.7.1.49). Catalysed by hydroxymethylpyrimidine/phosphomethylpyrimidine kinase: Dbac_0928.
Step 3: 4-Amino-2-methyl-5-(phosphooxymethyl)pyrimidine <=> 4-Amino-5-hydroxymethyl-2-methylpyrimidine diphosphate. ATP + 4-Amino-2-methyl-5-(phosphooxymethyl)pyrimidine <=> ADP + 4-Amino-5-hydroxymethyl-2-methylpyrimidine diphosphate (R04509, EC 2.7.4.7). Catalysed by hydroxymethylpyrimidine/phosphomethylpyrimidine kinase: Dbac_0928.
Step 4: 4-Amino-5-hydroxymethyl-2-methylpyrimidine diphosphate + 4-Methyl-5-(2-phosphooxyethyl)thiazole <=> Thiamin monophosphate. 4-Amino-5-hydroxymethyl-2-methylpyrimidine diphosphate + 4-Methyl-5-(2-phosphooxyethyl)thiazole <=> Diphosphate + Thiamin monophosphate (R03223, EC 2.5.1.3). Catalysed by thiamine-phosphate pyrophosphorylase: Dbac_0773, Dbac_0929.

Reaction sequence 29
Step 1: UDP-N-acetyl-alpha-D-glucosamine <=> UDP-N-acetyl-2-amino-2-deoxy-D-glucuronate. UDP-N-acetyl-alpha-D-glucosamine + 2 NAD+ + H2O <=> UDP-N-acetyl-2-amino-2-deoxy-D-glucuronate + 2 NADH + 2 H+ (R00421, EC 1.1.1.136). Catalysed by UDP-N-acetyl-D-glucosamine/UDP-N-acetyl-D-galactosamine dehydrogenase: Dbac_3008.
Step 2: UDP-N-acetyl-2-amino-2-deoxy-D-glucuronate <=> UDP-N-acetyl-D-galactosaminuronic acid (R08706, EC 5.1.3.45). Catalysed by UDP-N-acetylglucosamine/UDP-N-acetyl-alpha-D-glucosaminouronate 4-epimerase: Dbac_1464.
Step 3: From the substrate of step 1: UDP-N-acetyl-alpha-D-glucosamine <=> UDP-N-acetyl-D-galactosamine (R00418, EC 5.1.3.7). Catalysed by UDP-N-acetylglucosamine/UDP-N-acetyl-alpha-D-glucosaminouronate 4-epimerase: Dbac_1464.
Step 4: UDP-N-acetyl-D-galactosamine <=> UDP-N-acetyl-D-galactosaminuronic acid. UDP-N-acetyl-D-galactosamine + 2 NAD+ + H2O <=> UDP-N-acetyl-D-galactosaminuronic acid + 2 NADH + 2 H+ (R06894, EC 1.1.1.-). Catalysed by UDP-N-acetyl-D-glucosamine/UDP-N-acetyl-D-galactosamine dehydrogenase: Dbac_3008.

Reaction sequence 30
Step 1: Dimethylallyl diphosphate + Isopentenyl diphosphate <=> Geranyl diphosphate. Dimethylallyl diphosphate + Isopentenyl diphosphate <=> Diphosphate + Geranyl diphosphate (R01658, EC 2.5.1.1). Catalysed by geranylgeranyl diphosphate synthase, type II: Dbac_0942.
Step 2: Geranyl diphosphate + Isopentenyl diphosphate <=> trans,trans-Farnesyl diphosphate. Geranyl diphosphate + Isopentenyl diphosphate <=> Diphosphate + trans,trans-Farnesyl diphosphate (R02003, EC 2.5.1.10). Catalysed by geranylgeranyl diphosphate synthase, type II: Dbac_0942.
Step 3: trans,trans-Farnesyl diphosphate + Isopentenyl diphosphate <=> Geranylgeranyl diphosphate. trans,trans-Farnesyl diphosphate + Isopentenyl diphosphate <=> Diphosphate + Geranylgeranyl diphosphate (R02061, EC 2.5.1.29). Catalysed by geranylgeranyl diphosphate synthase, type II: Dbac_0942.

Reaction sequence 31
Step 1: L-Glutamate <=> L-Glutamyl 5-phosphate. ATP + L-Glutamate <=> ADP + L-Glutamyl 5-phosphate (R00239, EC 2.7.2.11). Catalysed by glutamate 5-kinase: Dbac_3420.
Step 2: L-Glutamyl 5-phosphate <=> L-Glutamate 5-semialdehyde. L-Glutamate 5-semialdehyde + Orthophosphate + NADP+ <=> L-Glutamyl 5-phosphate + NADPH + H+ (R03313, EC 1.2.1.41). Catalysed by glutamate-5-semialdehyde dehydrogenase: Dbac_1503.
Step 3: L-Glutamate 5-semialdehyde <=> (S)-1-Pyrroline-5-carboxylate. L-Glutamate 5-semialdehyde <=> (S)-1-Pyrroline-5-carboxylate + H2O (R03314). Non-enzymatic.
Step 4: (S)-1-Pyrroline-5-carboxylate <=> L-Proline. L-Proline + NADP+ <=> (S)-1-Pyrroline-5-carboxylate + NADPH + H+ (R01251, EC 1.5.1.2). Catalysed by pyrroline-5-carboxylate reductase: Dbac_2889.

Reaction sequence 32
Step 1: alpha-D-Glucose <=> alpha-D-Glucose 6-phosphate. Reaction R01786 (Dbac_0546), as in step 1 of reaction sequence 5.
Step 2: alpha-D-Glucose 6-phosphate <=> D-Glucose 1-phosphate. D-Glucose 1-phosphate <=> alpha-D-Glucose 6-phosphate (R00959, EC 5.4.2.2). Catalysed by phosphoglucomutase: Dbac_0755.
Step 3: D-Glucose 1-phosphate <=> UDP-glucose. UTP + D-Glucose 1-phosphate <=> Diphosphate + UDP-glucose (R00289, EC 2.7.7.9). Catalysed by UTP--glucose-1-phosphate uridylyltransferase: Dbac_0258, Dbac_1508.

Reaction sequence 33
Step 1: Choline <=> Betaine aldehyde. Choline + Acceptor <=> Betaine aldehyde + Reduced acceptor (R01025, EC 1.1.99.1). Catalysed by choline dehydrogenase: Dbac_2822.
Step 2: Betaine aldehyde <=> Betaine. Betaine aldehyde + NAD+ + H2O <=> Betaine + NADH + 2 H+ (R02565, EC 1.2.1.8). Catalysed by betaine-aldehyde dehydrogenase: Dbac_2823. Alternatively: Betaine aldehyde + NADP+ + H2O <=> Betaine + NADPH + 2 H+ (R02566, EC 1.2.1.8). Catalysed by betaine-aldehyde dehydrogenase: Dbac_2823.

Reaction sequence 34
Step 1: Phosphatidate <=> CDP-diacylglycerol. CTP + Phosphatidate <=> Diphosphate + CDP-diacylglycerol (R01799, EC 2.7.7.41). Catalysed by phosphatidate cytidylyltransferase: Dbac_2381.
Step 2: CDP-diacylglycerol <=> Phosphatidylserine. CDP-diacylglycerol + L-Serine <=> CMP + Phosphatidylserine (R01800, EC 2.7.8.8). Catalysed by CDP-diacylglycerol---serine O-phosphatidyltransferase: Dbac_1744.
Step 3: Phosphatidylserine <=> Phosphatidylethanolamine. Phosphatidylserine <=> Phosphatidylethanolamine + CO2 (R02055, EC 4.1.1.65). Catalysed by phosphatidylserine decarboxylase: Dbac_1745, Dbac_2692.

Reaction sequence 35
Step 1: Carbamoyl phosphate + L-Ornithine <=> L-Citrulline. Carbamoyl phosphate + L-Ornithine <=> Orthophosphate + L-Citrulline (R01398, EC 2.1.3.3). Catalysed by ornithine carbamoyltransferase: Dbac_0246, Dbac_2176.
Step 2: L-Citrulline + L-Aspartate <=> N-(L-Arginino)succinate. ATP + L-Citrulline + L-Aspartate <=> AMP + Diphosphate + N-(L-Arginino)succinate (R01954, EC 6.3.4.5). Catalysed by argininosuccinate synthase: Dbac_0247.
Step 3: N-(L-Arginino)succinate <=> L-Arginine + Fumarate. N-(L-Arginino)succinate <=> Fumarate + L-Arginine (R01086, EC 4.3.2.1). Catalysed by argininosuccinate lyase: Dbac_0248.

Reaction sequence 36
Step 1: Siroheme <=> 12,18-Didecarboxysiroheme. Siroheme <=> 12,18-Didecarboxysiroheme + 2 CO2 (R12000, EC 4.1.1.111). Catalysed by siroheme decarboxylase: Dbac_2394, Dbac_3002.
Step 2: 12,18-Didecarboxysiroheme <=> Fe-coproporphyrin III (R12001). Catalysed by Fe-coproporphyrin III synthase: Dbac_2391.
Step 3: Fe-coproporphyrin III <=> Heme. Fe-coproporphyrin III + 2 S-Adenosyl-L-methionine <=> Heme + 2 CO2 + 2 5'-Deoxyadenosine + 2 L-Methionine (R12002, EC 1.3.98.6). Catalysed by AdoMet-dependent heme synthase: Dbac_2393.

Reaction sequence 37
Step 1: L-Serine <=> O-Acetyl-L-serine. L-Serine + Acetyl-CoA <=> O-Acetyl-L-serine + CoA (R00586, EC 2.3.1.30). Catalysed by serine O-acetyltransferase: Dbac_1637.
Step 2: O-Acetyl-L-serine + Hydrogen sulfide <=> L-Cysteine. O-Acetyl-L-serine + Hydrogen sulfide <=> L-Cysteine + Acetate (R00897, EC 2.5.1.47). Catalysed by cysteine synthase: Dbac_1638.

Reaction sequence 38
Step 1: Acetyl-CoA <=> Acetyl phosphate. Acetyl-CoA + Orthophosphate <=> CoA + Acetyl phosphate (R00230, EC 2.3.1.8). Catalysed by phosphate acetyltransferase: Dbac_1048.
Step 2: Acetyl phosphate <=> Acetate. ATP + Acetate <=> ADP + Acetyl phosphate (R00315, EC 2.7.2.1). Catalysed by acetate kinase: Dbac_1049.

Reaction sequence 39
Step 1: L-Proline <=> (S)-1-Pyrroline-5-carboxylate. L-Proline + Quinone <=> (S)-1-Pyrroline-5-carboxylate + Hydroquinone (R01253, EC 1.5.5.2). Catalysed by RHH-type transcriptional regulator, proline utilization regulon repressor / proline dehydrogenase / delta 1-pyrroline-5-carboxylate dehydrogenase: Dbac_3209.
Step 2: (S)-1-Pyrroline-5-carboxylate <=> L-Glutamate 5-semialdehyde. L-Glutamate 5-semialdehyde <=> (S)-1-Pyrroline-5-carboxylate + H2O (R03314). Non-enzymatic.
Step 3: L-Glutamate 5-semialdehyde <=> L-Glutamate. L-Glutamate 5-semialdehyde + NADP+ + H2O <=> L-Glutamate + NADPH + H+ (R13148, EC 1.2.1.88). Catalysed by RHH-type transcriptional regulator, proline utilization regulon repressor / proline dehydrogenase / delta 1-pyrroline-5-carboxylate dehydrogenase: Dbac_3209.

Reaction sequence 40
Step 1: UDP-glucose <=> UDP-glucuronate. UDP-glucose + H2O + 2 NAD+ <=> UDP-glucuronate + 2 NADH + 2 H+ (R00286, EC 1.1.1.22). Catalysed by UDPglucose 6-dehydrogenase: Dbac_1843.
Step 2: UDP-glucuronate <=> UDP-D-galacturonate (R01385, EC 5.1.3.6). Catalysed by UDP-glucuronate 4-epimerase: Dbac_3039.

Reaction sequence 41 (genes listed for only part of it)
Step 1: Acetyl-CoA + Oxaloacetate <=> Citrate. Reaction R00351 (Dbac_1476), as in step 1 of reaction sequence 8.
Step 2: Citrate <=> Isocitrate. Reaction R01325 (Dbac_3193), as in step 2 of reaction sequence 8. Then: Reaction R01900 (Dbac_3193), as in step 2 of reaction sequence 8. Alternatively: Reaction R01324 (Dbac_3193), as in step 2 of reaction sequence 8.
Step 3: Isocitrate <=> 2-Oxoglutarate. Reaction R01899 (Dbac_1985), as in step 3 of reaction sequence 8. Then: Reaction R00268 (Dbac_1985), as in step 3 of reaction sequence 8. Alternatively: Reaction R00267 (Dbac_1985), as in step 3 of reaction sequence 8.
Step 4: 2-Oxoglutarate + Enzyme N6-(lipoyl)lysine => [Dihydrolipoyllysine-residue succinyltransferase] S-succinyldihydrolipoyllysine. Reaction R00621 then R03316 or R01700. No gene is listed for this step.
Step 5: [Dihydrolipoyllysine-residue succinyltransferase] S-succinyldihydrolipoyllysine => Succinyl-CoA + Enzyme N6-(dihydrolipoyl)lysine. Reaction R02570. No gene is listed for this step.
Step 6: Enzyme N6-(dihydrolipoyl)lysine <=> Enzyme N6-(lipoyl)lysine. Reaction R07618 (Dbac_0562), as in step 4 of reaction sequence 26.
- Alternative to steps 4-5: 2-Oxoglutarate <=> Succinyl-CoA. 2 Reduced ferredoxin + Succinyl-CoA + CO2 + 2 H+ <=> 2 Oxidized ferredoxin + 2-Oxoglutarate + CoA (R01197, EC 1.2.7.11, 1.2.7.3). Catalysed by 2-oxoglutarate/2-oxoacid ferredoxin oxidoreductase subunit alpha: Dbac_0088, Dbac_0188, Dbac_2721; 2-oxoglutarate/2-oxoacid ferredoxin oxidoreductase subunit beta: Dbac_0089, Dbac_0189, Dbac_2722; 2-oxoglutarate ferredoxin oxidoreductase subunit delta: Dbac_0087, Dbac_2720; 2-oxoglutarate ferredoxin oxidoreductase subunit gamma: Dbac_0090, Dbac_2723.
Step 7: Succinyl-CoA <=> Succinate. ATP + Succinate + CoA <=> ADP + Orthophosphate + Succinyl-CoA (R00405, EC 6.2.1.5). Catalysed by succinyl-CoA synthetase alpha subunit: Dbac_1836.
Step 8: Succinate <=> Fumarate. Quinone + Succinate <=> Hydroquinone + Fumarate (R02164, EC 1.3.5.1). Catalysed by succinate dehydrogenase flavoprotein subunit: Dbac_3065; succinate dehydrogenase iron-sulfur subunit: Dbac_3064; succinate dehydrogenase subunit C: Dbac_3066.
Step 9: Fumarate <=> (S)-Malate. (S)-Malate <=> Fumarate + H2O (R01082, EC 4.2.1.2). Catalysed by fumarate hydratase subunit alpha: Dbac_3063; fumarate hydratase subunit beta: Dbac_3062; fumarate hydratase, class II: Dbac_0083.
Step 10: (S)-Malate <=> Oxaloacetate. Reaction R00342 or R00361. No gene is listed for this step.

Reaction sequence 42 (genes listed for only part of it)
Step 1: Acetyl-CoA <=> Pyruvate. Reaction R01196 (Dbac_0088, Dbac_0188, Dbac_2721, Dbac_0089, Dbac_0189, Dbac_2722, Dbac_1044), as in the alternative to steps 1-3 of reaction sequence 26. Alternatively: Reaction R10866 (Dbac_1044), as in the alternative to steps 1-3 of reaction sequence 26.
Step 2: Pyruvate <=> Phosphoenolpyruvate. ATP + Pyruvate + H2O <=> AMP + Phosphoenolpyruvate + Orthophosphate (R00199, EC 2.7.9.2). Catalysed by pyruvate, water dikinase: Dbac_0212, Dbac_0874, Dbac_1886, Dbac_1988, Dbac_2044, Dbac_2045.
Step 3: Phosphoenolpyruvate <=> Oxaloacetate. Reaction R00345. No gene is listed for this step.
- Alternative to steps 2-3: Pyruvate <=> Oxaloacetate. ATP + Pyruvate + HCO3- <=> ADP + Orthophosphate + Oxaloacetate (R00344, EC 6.4.1.1). Catalysed by pyruvate carboxylase: Dbac_0873, Dbac_2160.
Step 4: Oxaloacetate <=> (S)-Malate. Reaction R00342. No gene is listed for this step.
Step 5: (S)-Malate <=> Fumarate. Reaction R01082 (Dbac_3063, Dbac_3062, Dbac_0083), as in step 9 of reaction sequence 41.
Step 6: Fumarate <=> Succinate. Reaction R02164 (Dbac_3065, Dbac_3064, Dbac_3066), as in step 8 of reaction sequence 41.
Step 7: Succinate <=> Succinyl-CoA. Reaction R00405 (Dbac_1836), as in step 7 of reaction sequence 41.
Step 8: Succinyl-CoA <=> 2-Oxoglutarate. Reaction R01197 (Dbac_0088, Dbac_0188, Dbac_2721, Dbac_0089, Dbac_0189, Dbac_2722, Dbac_0087, Dbac_2720, Dbac_0090, Dbac_2723), as in the alternative to steps 4-5 of reaction sequence 41.
Step 9: 2-Oxoglutarate <=> Isocitrate. Reaction R00267 (Dbac_1985), as in step 3 of reaction sequence 8.
Step 10: Isocitrate <=> cis-Aconitate. Reaction R01900 (Dbac_3193), as in step 2 of reaction sequence 8.
Step 11: cis-Aconitate <=> Citrate. Reaction R01325 (Dbac_3193), as in step 2 of reaction sequence 8.
Step 12: Citrate <=> (3S)-Citryl-CoA. Reaction R01322. No gene is listed for this step.
Step 13: (3S)-Citryl-CoA <=> Oxaloacetate + Acetyl-CoA. Reaction R00354. No gene is listed for this step.

Reaction sequence 43 (genes listed for only part of it)
Step 1: CO2 + D-Ribulose 1,5-bisphosphate <=> 3-Phospho-D-glycerate. Reaction R00024. No gene is listed for this step.
Step 2: 3-Phospho-D-glycerate <=> 3-Phospho-D-glyceroyl phosphate. Reaction R01512 (Dbac_0879), as in step 7 of reaction sequence 5.
Step 3: 3-Phospho-D-glyceroyl phosphate <=> D-Glyceraldehyde 3-phosphate. Reaction R01061 (Dbac_0093, Dbac_2892), as in step 6 of reaction sequence 5.
Step 4: D-Glyceraldehyde 3-phosphate <=> Glycerone phosphate. Reaction R01015 (Dbac_0880), as in step 5 of reaction sequence 5.
Step 5: D-Glyceraldehyde 3-phosphate + Glycerone phosphate <=> D-Fructose 1,6-bisphosphate. Reaction R01068 (Dbac_0092, Dbac_3110, Dbac_2807), as in step 4 of reaction sequence 5.
Step 6: D-Fructose 1,6-bisphosphate <=> D-Fructose 6-phosphate. D-Fructose 1,6-bisphosphate + H2O <=> D-Fructose 6-phosphate + Orthophosphate (R00762, EC 3.1.3.11). Catalysed by fructose-1,6-bisphosphatase II: Dbac_1866; fructose-1,6-bisphosphatase I: Dbac_1136.
Step 7: D-Fructose 6-phosphate + D-Glyceraldehyde 3-phosphate <=> D-Erythrose 4-phosphate + D-Xylulose 5-phosphate. Reaction R01067 (Dbac_1865), as in step 8 of reaction sequence 3.
Step 8: D-Erythrose 4-phosphate + Glycerone phosphate <=> Sedoheptulose 1,7-bisphosphate. Sedoheptulose 1,7-bisphosphate <=> Glycerone phosphate + D-Erythrose 4-phosphate (R01829, EC 4.1.2.13). Catalysed by fructose-bisphosphate aldolase, class II: Dbac_0092; fructose-bisphosphate aldolase, class I: Dbac_3110.
Step 9: From the product of step 7: D-Erythrose 4-phosphate + D-Fructose 6-phosphate <=> Sedoheptulose 7-phosphate + D-Glyceraldehyde 3-phosphate. Reaction R08575 (Dbac_1454), as in step 7 of reaction sequence 3.
Step 10: From the product of step 8: Sedoheptulose 1,7-bisphosphate <=> Sedoheptulose 7-phosphate. Reaction R01845. No gene is listed for this step.
Step 11: Sedoheptulose 7-phosphate + D-Glyceraldehyde 3-phosphate <=> D-Ribose 5-phosphate + D-Xylulose 5-phosphate. Reaction R01641 (Dbac_1865), as in step 6 of reaction sequence 3.
Step 12: D-Ribose 5-phosphate <=> D-Ribulose 5-phosphate. Reaction R01056 (Dbac_1864), as in step 5 of reaction sequence 3.
Step 13: From the product of step 11: D-Xylulose 5-phosphate <=> D-Ribulose 5-phosphate. Reaction R01529 (Dbac_2395), as in step 4 of reaction sequence 3.
Step 14: D-Ribulose 5-phosphate <=> D-Ribulose 1,5-bisphosphate. Reaction R01523. No gene is listed for this step.

Name of this pathway: Metabolic pathways - Desulfomicrobium baculatum
KEGG pathway dba01100
